Cyanoamino acid metabolism - Brevundimonas sp. LM2
KEGG pathway brl00460
Organism: Brevundimonas sp. LM2 (Prokaryotes > Bacteria > Alphaproteobacteria > Brevundimonas)
Genes are placed on KEGG's reference pathway by orthology. The organism may not use every step.
Class: Metabolism > Metabolism of other amino acids

[Reactions]
  L-Asparagine => L-Aspartate. L-Asparagine + H2O <=> L-Aspartate + Ammonia (R00485, EC 3.5.1.1). Catalysed by L-asparaginase / beta-aspartyl-peptidase: BZG35_17330, BZG35_01910.
  3-Cyano-L-alanine => gamma-Glutamyl-beta-cyanoalanine. 3-Cyano-L-alanine + L-Glutamate <=> gamma-Glutamyl-beta-cyanoalanine + H2O (R03970, EC 2.3.2.2). Catalysed by gamma-glutamyltranspeptidase / glutathione hydrolase: BZG35_17255.
  3-Aminopropiononitrile => gamma-Glutamyl-beta-aminopropiononitrile. 3-Aminopropiononitrile + L-Glutamate <=> gamma-Glutamyl-beta-aminopropiononitrile + H2O (R03971, EC 2.3.2.2). Catalysed by gamma-glutamyltranspeptidase / glutathione hydrolase: BZG35_17255.
  Dhurrin => (S)-4-Hydroxymandelonitrile. Dhurrin + H2O <=> (S)-4-Hydroxymandelonitrile + beta-D-Glucose (R10035, EC 3.2.1.21). Catalysed by beta-glucosidase: BZG35_07225, BZG35_07315, BZG35_05205, BZG35_09825, BZG35_15620.
  Glycine <=> L-Serine. 5,10-Methylenetetrahydrofolate + Glycine + H2O <=> Tetrahydrofolate + L-Serine (R00945, EC 2.1.2.1). Catalysed by glycine hydroxymethyltransferase: glyA (BZG35_10430).
  Prunasin => Mandelonitrile. Prunasin + H2O <=> Mandelonitrile + D-Glucose (R02558, EC 3.2.1.21). Catalysed by beta-glucosidase: BZG35_07225, BZG35_07315, BZG35_05205, BZG35_09825, BZG35_15620.
  Amygdalin => Prunasin. Prunasin + D-Glucose <=> Amygdalin + H2O (R02985, EC 3.2.1.21). Catalysed by beta-glucosidase: BZG35_07225, BZG35_07315, BZG35_05205, BZG35_09825, BZG35_15620.
  Lotaustralin => (2R)-2-Hydroxy-2-methylbutanenitrile. Lotaustralin + H2O <=> (2R)-2-Hydroxy-2-methylbutanenitrile + beta-D-Glucose (R10039, EC 3.2.1.21). Catalysed by beta-glucosidase: BZG35_07225, BZG35_07315, BZG35_05205, BZG35_09825, BZG35_15620.
  Linamarin => Acetone cyanohydrin. Linamarin + H2O <=> Acetone cyanohydrin + beta-D-Glucose (R10040, EC 3.2.1.21). Catalysed by beta-glucosidase: BZG35_07225, BZG35_07315, BZG35_05205, BZG35_09825, BZG35_15620.
